Ubiquinone and other terpenoid-quinone biosynthesis in Staphylococcus aureus subsp aureus JKD6159
Subsystem of AGORA2 Staphylococcus aureus subsp aureus JKD6159, a genome-scale metabolic model of Staphylococcus aureus subsp aureus JKD6159, version 2.01. It holds 24 reactions and 10 genes.

- 4-hydroxybenzoate + all-trans-Octaprenyl diphosphate -> 3-Octaprenyl-4-hydroxybenzoate + Diphosphate in the cytosol. Hydroxybenzoate octaprenyltransferase (EC 2.5.1.39), no gene assigned. MetaNetX MNXR55621.
- 3-Octaprenyl-4-hydroxybenzoate + H+ -> 2-Octaprenylphenol + CO2 in the cytosol. Octaprenyl-hydroxybenzoate decarboxylase (EC 4.1.1.-), no gene assigned. MetaNetX MNXR3978.
- 2-Octaprenylphenol + 2 ATP + 3 H2O + NAD+ -> 2-Octaprenyl-6-hydroxyphenol + 2 ADP + 3 H+ + NADH + 2 phosphate in the cytosol. 2-Octaprenylphenol hydroxylase (anaerobic), no gene assigned. MetaNetX MNXR3981.
- 2-Octaprenyl-6-hydroxyphenol + S-Adenosyl-L-methionine -> 2-Octaprenyl-6-methoxyphenol + S-Adenosyl-L-homocysteine + H+ in the cytosol. 2-octaprenyl-6-hydroxyphenol methylase (EC 2.1.1.222, 2.1.1.64), no gene assigned. MetaNetX MNXR3953.
- 2-Octaprenyl-6-methoxyphenol + 2 ATP + 3 H2O + NAD+ -> 2-Octaprenyl-6-methoxy-1,4-benzoquinol + 2 ADP + 3 H+ + NADH + 2 phosphate in the cytosol. 2-octaprenyl-6-methoxyphenol hydroxylase (anaerobic) (EC 1.14.13.-), no gene assigned.
- 2-Octaprenyl-6-methoxy-1,4-benzoquinol + S-Adenosyl-L-methionine -> 2-Octaprenyl-3-methyl-6-methoxy- 1,4-benzoquinol + S-Adenosyl-L-homocysteine + H+ in the cytosol. 2-Octaprenyl-6-methoxy-benzoquinol methylase (EC 2.1.1.201), no gene assigned. MetaNetX MNXR69584.
- 2-Octaprenyl-3-methyl-6-methoxy- 1,4-benzoquinol + 2 ATP + 3 H2O + NAD+ -> 2-Octaprenyl-3-methyl-5-hydroxy-6-methoxy-1,4-benzoquinol + 2 ADP + 3 H+ + NADH + 2 phosphate in the cytosol. 2-Octaprenyl-3-methyl-6-methoxy-1,4-benzoquinol hydroxylase (anaerobic) (EC 1.14.13.-), no gene assigned. MetaNetX MNXR69587.
- 2-Octaprenyl-3-methyl-5-hydroxy-6-methoxy-1,4-benzoquinol + S-Adenosyl-L-methionine -> S-Adenosyl-L-homocysteine + H+ + Ubiquinol-8 in the cytosol. 3-Dimethylubiquinonol 3-methyltransferase (EC 2.1.1.64), no gene assigned. MetaNetX MNXR1632.
- S-Adenosyl-L-homocysteine + Menaquinol 7 + NADP+ -> 2-Demethylmenaquinone 7 + S-Adenosyl-L-methionine + NADPH in the cytosol. S-adenosylmethione,2-demthylmenaquinone methyltransferase (menaquinone 7), no gene assigned. MetaNetX MNXR93929.
- 2-Demethylmenaquinone 7 + CO2 + NADH + Diphosphate -> 1,4-Dihydroxy-2-naphthoate + all-trans-Heptaprenyl diphosphate + NAD+ in the cytosol. 1,4-dihydroxy-2-naphthoate polyprenyltransferase (EC 2.5.1.74), no gene assigned. MetaNetX MNXR79883.
- 1,4-Dihydroxy-2-naphthoate + all-trans-Octaprenyl diphosphate -> 2-Demethylmenaquinone 8 + CO2 + H+ + Diphosphate in the cytosol. 1,4-dihydroxy-2-naphthoate octaprenyltransferase, encoded by 869816.3.945.peg.
- 2-Demethylmenaquinone 8 + S-Adenosyl-L-methionine <-> S-Adenosyl-L-homocysteine + H+ + Menaquinone 8 in the cytosol. S-adenosylmethione:2-demthylmenaquinone methyltransferase (menaquinone 8), encoded by 869816.3.263.peg or 869816.3.1409.peg. MetaNetX MNXR68360.
- 1,4-Dihydroxy-2-naphthoate + H+ + all-trans-Octaprenyl diphosphate -> 2-Demethylmenaquinol 8 + CO2 + Diphosphate in the cytosol. 1,4-dihydroxy-2-naphthoate octaprenyltransferase (EC 2.5.1.74), no gene assigned. MetaNetX MNXR55224.
- 2-Demethylmenaquinol 8 + S-Adenosyl-L-methionine -> S-Adenosyl-L-homocysteine + H+ + Menaquinol 8 in the cytosol. S-adenosylmethione:2-demthylmenaquinole methyltransferase (menaquinone 8) (EC 2.1.1.163), no gene assigned. MetaNetX MNXR710.
- 2-Oxoglutarate + H+ + Isochorismate <-> 2-Succinyl-6-hydroxy-2,4-cyclohexadiene-1-carboxylate + CO2 + Pyruvate in the cytosol. 2 succinyl 6 hydroxy 2 4 cyclohexadiene 1 carboxylate synthase (EC 4.2.99.20, 2.2.1.9), no gene assigned. MetaNetX MNXR27537.
- 2-Succinyl-6-hydroxy-2,4-cyclohexadiene-1-carboxylate -> H2O + o-Succinylbenzoate in the cytosol. O-succinylbenzoate-CoA synthase (EC 4.2.1.-), encoded by 869816.3.1796.peg. MetaNetX MNXR4945.
- ATP + CoA + o-Succinylbenzoate -> AMP + Diphosphate + O-Succinylbenzoyl-CoA in the cytosol. o-succinylbenzoate-CoA ligase (EC 6.2.1.26), encoded by 869816.3.1797.peg. MetaNetX MNXR4944.
- H+ + O-Succinylbenzoyl-CoA -> 1,4-Dihydroxy-2-naphthoyl-CoA + H2O in the cytosol. 1,4-dihydroxy-2-naphthoyl-CoA synthase, encoded by SAA6159_RS04780.
- 1,4-Dihydroxy-2-naphthoyl-CoA + H2O -> CoA + 1,4-Dihydroxy-2-naphthoate + H+ in the cytosol. 1,4-dihydroxy-2-naphthoyl-CoA hydrolase, no gene assigned.
- O-Succinylbenzoyl-CoA -> CoA + 1,4-Dihydroxy-2-naphthoate in the cytosol. naphthoate synthase (EC 4.1.3.36), encoded by 869816.3.949.peg. MetaNetX MNXR3857.
- 4-hydroxybenzoate + Pyruvate <-> chorismate in the cytosol. 4-hydroxybenzoate:pyruvate ligase, reversible, no gene assigned.
- chorismate <-> Isochorismate in the cytosol. isochorismate synthase (EC 5.4.99.6), encoded by 869816.3.946.peg. MetaNetX MNXR3070.
- 2-Oxoglutarate + H+ + Isochorismate -> 2-Succinyl-5-enolpyruvyl-6-hydroxy-3-cyclohexene-1-carboxylate + CO2 in the cytosol. 2-succinyl-5-enolpyruvyl-6-hydroxy-3-cyclohexene-1-carboxylic-acid synthase (EC 2.2.1.9), encoded by 869816.3.947.peg. MetaNetX MNXR57284.
- 2-Succinyl-5-enolpyruvyl-6-hydroxy-3-cyclohexene-1-carboxylate -> 2-Succinyl-6-hydroxy-2,4-cyclohexadiene-1-carboxylate + Pyruvate in the cytosol. 2-succinyl-6-hydroxy-2,4-cyclohexadiene-1-carboxylate synthase (EC 4.2.99.20), encoded by 869816.3.948.peg. MetaNetX MNXR57288.

Genes: 869816.3.263.peg, 869816.3.1409.peg, 869816.3.945.peg, SAA6159_RS04780, 869816.3.946.peg, 869816.3.949.peg, 869816.3.947.peg, 869816.3.948.peg, 869816.3.1797.peg, 869816.3.1796.peg